One subsystem of GCF_012317185.1 (pascalaldo/bigg_models_data), a genome-scale metabolic model of an organism or community that the file does not name: 51 reactions and 58 genes.
The model file names no subsystems; reactions are grouped by the subsystem or pathway that their identifiers have in BiGG, VMH, KEGG or MetaCyc, so a group may be only a fragment of its pathway.

1. Adenine transport via proton symport (reversible) (periplasm)
   Adenine [periplasm] + H+ [periplasm] → Adenine [cytosol] + H+ [cytosol]
   Genes: CLOINNGCF_012317185_06195
   Rhea 28719, 28720; MetaNetX MNXR95446

2. AEP transport via ABC system periplasm
   2-Aminoethylphosphonate [periplasm] + ATP [cytosol] + H2O [cytosol] → 2-Aminoethylphosphonate [cytosol] + ADP [cytosol] + H+ [cytosol] + Phosphate [cytosol]
   Genes: CLOINNGCF_012317185_07105 or (CLOINNGCF_012317185_04040 and CLOINNGCF_012317185_07750 and CLOINNGCF_012317185_07755)
   Rhea 32775, 32776; MetaNetX MNXR95498

3. Quorum signal AI-2 exporter
   (2R,4S)-2-methyl-2,3,3,4-tetrahydroxytetrahydrofuran [cytosol] → (2R,4S)-2-methyl-2,3,3,4-tetrahydroxytetrahydrofuran [periplasm]
   Genes: CLOINNGCF_012317185_07655

4. D-alanyl-D-alanine (DalaDala) transport via ABC system (periplasm)
   D-Alanyl-D-alanine [periplasm] + ATP [cytosol] + H2O [cytosol] → ADP [cytosol] + D-Alanyl-D-alanine [cytosol] + H+ [cytosol] + Phosphate [cytosol]
   Genes: CLOINNGCF_012317185_05655 or CLOINNGCF_012317185_05660 or (CLOINNGCF_012317185_05655 and CLOINNGCF_012317185_05660)
   MetaNetX MNXR95677

5. L-aspartate transport via ABC system (periplasm), EC 3.6.3.21
   L-Aspartate [periplasm] + ATP [cytosol] + H2O [cytosol] → ADP [cytosol] + L-Aspartate [cytosol] + H+ [cytosol] + Phosphate [cytosol]
   Genes: CLOINNGCF_012317185_19365
   Rhea 29039, 29040; MetaNetX MNXR96103

6. L-aspartate uptake via facillitated diffusion
   L-Aspartate [periplasm] ⇌ L-Aspartate [cytosol]

7. Succinate:aspartate antiporter (periplasm)
   L-Aspartate [periplasm] + Succinate [cytosol] ⇌ L-Aspartate [cytosol] + Succinate [periplasm]
   Genes: CLOINNGCF_012317185_20180
   Rhea 29343, 29344; MetaNetX MNXR104611

8. Succinate:fumarate antiporter (periplasm)
   Fumarate [periplasm] + Succinate [cytosol] ⇌ Fumarate [cytosol] + Succinate [periplasm]
   Genes: CLOINNGCF_012317185_20180
   Rhea 29323, 29324; MetaNetX MNXR104633

9. Succinate:malate antiporter (periplasm)
   L-Malate [periplasm] + Succinate [cytosol] ⇌ L-Malate [cytosol] + Succinate [periplasm]
   Genes: CLOINNGCF_012317185_20180
   Rhea 29327, 29328; MetaNetX MNXR97456

10. Calcium transport via ABC system (periplasm), EC 3.6.3.8
   ATP [cytosol] + Calcium [periplasm] + H2O [cytosol] → ADP [cytosol] + Calcium [cytosol] + H+ [cytosol] + Phosphate [cytosol]
   Genes: CLOINNGCF_012317185_08230
   Rhea 18105, 18106; MetaNetX MNXR96434

11. Cellobiose transport via PEPPyr PTS
   Cellobiose [extracellular space] + Phosphoenolpyruvate [cytosol] → 6-Phospho-beta-D-glucosyl-(1,4)-D-glucose [cytosol] + Pyruvate [cytosol]
   Genes: CLOINNGCF_012317185_06715 or CLOINNGCF_012317185_17215 or (CLOINNGCF_012317185_05685 and CLOINNGCF_012317185_20350) or (CLOINNGCF_012317185_17820 and CLOINNGCF_012317185_17830) or (CLOINNGCF_012317185_05685 and CLOINNGCF_012317185_06710 and CLOINNGCF_012317185_20350) or (CLOINNGCF_012317185_05685 and CLOINNGCF_012317185_06710 and CLOINNGCF_012317185_06715 and CLOINNGCF_012317185_20350) or (CLOINNGCF_012317185_05685 and CLOINNGCF_012317185_06710 and CLOINNGCF_012317185_14930 and CLOINNGCF_012317185_18465 and CLOINNGCF_012317185_20350) or (CLOINNGCF_012317185_05685 and CLOINNGCF_012317185_06715 and CLOINNGCF_012317185_17820 and CLOINNGCF_012317185_18460 and CLOINNGCF_012317185_20350)
   MetaNetX MNXR96586

12. CO2 transporter via diffusion (periplasm)
   CO2 [periplasm] ⇌ CO2 [cytosol]
   Genes: none (spontaneous)
   MetaNetX MNXR96810

13. Co transport via diffusion (periplasm to cytosol)
   Carbon monoxide [periplasm] ⇌ Carbon monoxide [cytosol]
   Genes: none (spontaneous)
   MetaNetX MNXR96863

14. D-alanine transport via ABC peptide transporter
   D-Alanine [periplasm] + ATP [cytosol] + H2O [cytosol] → ADP [cytosol] + D-Alanine [cytosol] + H+ [cytosol] + Phosphate [cytosol]
   Genes: CLOINNGCF_012317185_03290

15. Ethanol reversible transport via diffusion (periplasm)
   Ethanol [periplasm] ⇌ Ethanol [cytosol]
   Genes: none (spontaneous)
   Rhea 35267, 35268; MetaNetX MNXR97980

16. FAD transporter, periplasm
   FAD [cytosol] → FAD [periplasm]
   Genes: CLOINNGCF_012317185_05800

17. Formaldehyde transport via diffusion (periplasm)
   Formaldehyde [periplasm] ⇌ Formaldehyde [cytosol]
   Genes: none (spontaneous)
   MetaNetX MNXR99238

18. Iron (II) transport via ABC system (GTP) (periplasm)
   Fe2+ [periplasm] + GTP [cytosol] + H2O [cytosol] → Fe2+ [cytosol] + GDP [cytosol] + H+ [cytosol] + Phosphate [cytosol]
   Genes: CLOINNGCF_012317185_00725 or CLOINNGCF_012317185_01425
   MetaNetX MNXR99502

19. Iron (III) transport via ABC system (GTP) (periplasm)
   Iron (Fe3+) [periplasm] + GTP [cytosol] + H2O [cytosol] → Iron (Fe3+) [cytosol] + GDP [cytosol] + H+ [cytosol] + Phosphate [cytosol]
   Genes: CLOINNGCF_012317185_00725
   MetaNetX MNXR99513

20. FMN transporter, periplasm
   FMN C17H19N4O9P [cytosol] → FMN C17H19N4O9P [periplasm]
   Genes: CLOINNGCF_012317185_05800

21. Fructose transport via PEP:Pyr PTS (f6p generating) (periplasm)
   D-Fructose [periplasm] + Phosphoenolpyruvate [cytosol] → D-Fructose 6-phosphate [cytosol] + Pyruvate [cytosol]
   Genes: (CLOINNGCF_012317185_01015 and CLOINNGCF_012317185_20660) or (CLOINNGCF_012317185_01015 and CLOINNGCF_012317185_22770)
   MetaNetX MNXR99662

22. D-fructose transport via PEP:Pyr PTS (periplasm)
   D-Fructose [periplasm] + Phosphoenolpyruvate [cytosol] → D-Fructose 1-phosphate [cytosol] + Pyruvate [cytosol]
   Genes: CLOINNGCF_012317185_03385 or (CLOINNGCF_012317185_03385 and CLOINNGCF_012317185_03545)
   MetaNetX MNXR99661

23. Fumarate transport via proton symport (3 H) (periplasm)
   Fumarate [periplasm] + 3 H+ [periplasm] → Fumarate [cytosol] + 3 H+ [cytosol]
   Genes: CLOINNGCF_012317185_20180
   MetaNetX MNXR99712

24. D-galactose transport via ABC system (periplasm), EC 3.6.3.17
   ATP [cytosol] + D-Galactose [periplasm] + H2O [cytosol] → ADP [cytosol] + D-Galactose [cytosol] + H+ [cytosol] + Phosphate [cytosol]
   Genes: CLOINNGCF_012317185_09695 or (CLOINNGCF_012317185_09690 and CLOINNGCF_012317185_09695) or (CLOINNGCF_012317185_09695 and CLOINNGCF_012317185_15835)
   MetaNetX MNXR100023

25. D-glucose transport via ABC system (periplasm), EC 3.6.3.17
   ATP [cytosol] + D-Glucose [periplasm] + H2O [cytosol] → ADP [cytosol] + D-Glucose [cytosol] + H+ [cytosol] + Phosphate [cytosol]
   Genes: CLOINNGCF_012317185_07755 or CLOINNGCF_012317185_09695 or (CLOINNGCF_012317185_09690 and CLOINNGCF_012317185_09695) or (CLOINNGCF_012317185_09695 and CLOINNGCF_012317185_15835)
   MetaNetX MNXR100236

26. D-glucose transport via PEP:Pyr PTS (periplasm)
   D-Glucose [periplasm] + Phosphoenolpyruvate [cytosol] → D-Glucose 6-phosphate [cytosol] + Pyruvate [cytosol]
   Genes: CLOINNGCF_012317185_17205 or (CLOINNGCF_012317185_01015 and CLOINNGCF_012317185_20660) or (CLOINNGCF_012317185_01015 and CLOINNGCF_012317185_22770)
   MetaNetX MNXR100237

27. Guanine transport in via proton symport (periplasm)
   Guanine [periplasm] + H+ [periplasm] → Guanine [cytosol] + H+ [cytosol]
   Genes: CLOINNGCF_012317185_19925
   MetaNetX MNXR100466

28. H2O transport via diffusion (periplasm)
   H2O [periplasm] ⇌ H2O [cytosol]
   Genes: none (spontaneous)
   Rhea 29667, 29668; MetaNetX MNXR98641

29. Hydrogen transport diffusion (periplasm)
   Hydrogen [periplasm] ⇌ Hydrogen [cytosol]
   Genes: none (spontaneous)
   MetaNetX MNXR100495

30. H+/K+ gastric/non-gastric P-ATPase and ABC ATPase (periplasm), EC 3.6.3.10, 3.6.3.12
   ATP [cytosol] + H2O [cytosol] + Potassium [periplasm] → ADP [cytosol] + H+ [periplasm] + Potassium [cytosol] + Phosphate [cytosol]
   Genes: CLOINNGCF_012317185_08580 and CLOINNGCF_012317185_08585
   Rhea 16777, 16778; MetaNetX MNXR100657

31. Hypoxanthine transport in via proton symport (periplasm)
   H+ [periplasm] + Hypoxanthine [periplasm] → H+ [cytosol] + Hypoxanthine [cytosol]
   Genes: CLOINNGCF_012317185_19925
   MetaNetX MNXR100748

32. Lactose transport via proton aniport (periplasm)
   H+ [periplasm] + Lactose [cytosol] → H+ [cytosol] + Lactose [periplasm]
   Genes: CLOINNGCF_012317185_17485
   Rhea 28863, 28864; MetaNetX MNXR101026

33. 2-O-alpha-mannosyl-D-glycerate transport via PEP:Pyr PTS (periplasm)
   2(alpha-D-Mannosyl)-D-glycerate [periplasm] + Phosphoenolpyruvate [cytosol] → 2(alpha-D-Mannosyl-6-phosphate)-D-glycerate [cytosol] + Pyruvate [cytosol]
   Genes: CLOINNGCF_012317185_03375 or CLOINNGCF_012317185_22300
   MetaNetX MNXR101394

34. Magnesium transport in via proton symport (periplasm)
   H+ [periplasm] + Magnesium [periplasm] → H+ [cytosol] + Magnesium [cytosol]
   Genes: CLOINNGCF_012317185_08645
   MetaNetX MNXR101553

35. Manganese transport in via permease (no H+)
   Manganese [cytosol] → Manganese [periplasm]
   Genes: CLOINNGCF_012317185_22395

36. Mannitol transport via PEP:Pyr PTS (periplasm)
   D-Mannitol [periplasm] + Phosphoenolpyruvate [cytosol] → D-Mannitol 1-phosphate [cytosol] + Pyruvate [cytosol]
   Genes: CLOINNGCF_012317185_05355 or CLOINNGCF_012317185_17340 or (CLOINNGCF_012317185_02615 and CLOINNGCF_012317185_02640)
   MetaNetX MNXR101677

37. L-Prolinylglycine (Pro-Gly) transport via ABC system (periplasm)
   ATP [cytosol] + H2O [cytosol] + L-Prolinylglycine [periplasm] → ADP [cytosol] + H+ [cytosol] + Phosphate [cytosol] + L-Prolinylglycine [cytosol]
   Genes: CLOINNGCF_012317185_05655 or CLOINNGCF_012317185_05660 or (CLOINNGCF_012317185_05655 and CLOINNGCF_012317185_05660)
   MetaNetX MNXR103190

38. Putrescine transport via ABC system (periplasm), EC 3.6.3.31
   ATP [cytosol] + H2O [cytosol] + Putrescine [periplasm] → ADP [cytosol] + H+ [cytosol] + Phosphate [cytosol] + Putrescine [cytosol]
   Genes: CLOINNGCF_012317185_07755
   Rhea 29995, 29996; MetaNetX MNXR103338

39. Putrescine/ornithine antiporter (periplasm)
   Ornithine [cytosol] + Putrescine [periplasm] ⇌ Ornithine [periplasm] + Putrescine [cytosol]
   Rhea 28827, 28828; MetaNetX MNXR103336

40. Ornithine transport via ABC system (periplasm), EC 3.6.3.21
   ATP [cytosol] + H2O [cytosol] + Ornithine [periplasm] → ADP [cytosol] + H+ [cytosol] + Ornithine [cytosol] + Phosphate [cytosol]
   Genes: CLOINNGCF_012317185_03935
   Rhea 29883, 29884; MetaNetX MNXR102222

41. R 3 Hydroxy acid transport diffusion C101   periplasm
   3 Hydroxy 4Z decenic acid [periplasm] ⇌ 3 Hydroxy 4Z decenic acid [cytosol]

42. Chromate transport via ABC system (periplasm)
   ATP [cytosol] + Chromate [periplasm] + H2O [cytosol] → ADP [cytosol] + Chromate [cytosol] + H+ [cytosol] + Phosphate [cytosol]
   Genes: CLOINNGCF_012317185_06800 or CLOINNGCF_012317185_22280
   MetaNetX MNXR96912

43. Chromate transport out via proton antiport (cytoplasm to periplasm)
   Chromate [cytosol] + H+ [periplasm] → Chromate [periplasm] + H+ [cytosol]
   Genes: CLOINNGCF_012317185_13875
   MetaNetX MNXR96913

44. L-cysteine export via ABC system (cytoplasm to periplasm), EC 3.6.3.21
   ATP [cytosol] + L-Cysteine [cytosol] + H2O [cytosol] → ADP [cytosol] + L-Cysteine [periplasm] + H+ [cytosol] + Phosphate [cytosol]
   Genes: CLOINNGCF_012317185_01060
   Rhea 29783, 29784; MetaNetX MNXR97026

45. L-cysteine uptake via ABC system (periplasm), EC 3.6.3.21
   ATP [cytosol] + L-Cysteine [periplasm] + H2O [cytosol] → ADP [cytosol] + L-Cysteine [cytosol] + H+ [cytosol] + Phosphate [cytosol]
   Genes: CLOINNGCF_012317185_08090 or CLOINNGCF_012317185_19245
   Rhea 29783, 29784; MetaNetX MNXR97025

46. L-cysteine export via facilitated transport
   L-Cysteine [cytosol] → L-Cysteine [periplasm]
   Genes: CLOINNGCF_012317185_12340 or CLOINNGCF_012317185_21515
   Rhea 29655, 29656; MetaNetX MNXR97029

47. Glutathione export via ABC system (cytoplasm to periplasm)
   ATP [cytosol] + Reduced glutathione [cytosol] + H2O [cytosol] → ADP [cytosol] + Reduced glutathione [periplasm] + H+ [cytosol] + Phosphate [cytosol]
   Genes: CLOINNGCF_012317185_01060
   Rhea 29787, 29788; MetaNetX MNXR100447

48. Reduced glutathione via ABC system (periplasm)
   ATP [cytosol] + Reduced glutathione [periplasm] + H2O [cytosol] → ADP [cytosol] + Reduced glutathione [cytosol] + H+ [cytosol] + Phosphate [cytosol]
   Genes: CLOINNGCF_012317185_05660
   Rhea 29787, 29788; MetaNetX MNXR100448

49. L-valine transport via ABC system (periplasm)
   ATP [cytosol] + H2O [cytosol] + L-Valine [periplasm] → ADP [cytosol] + H+ [cytosol] + Phosphate [cytosol] + L-Valine [cytosol]
   Genes: CLOINNGCF_012317185_03285 or CLOINNGCF_012317185_03290 or (CLOINNGCF_012317185_03275 and CLOINNGCF_012317185_03285) or (CLOINNGCF_012317185_03285 and CLOINNGCF_012317185_03290) or (CLOINNGCF_012317185_03275 and CLOINNGCF_012317185_03285 and CLOINNGCF_012317185_03290)
   Rhea 29803, 29804; MetaNetX MNXR105187

50. L-valine transport out via proton antiport (periplasm)
   H+ [periplasm] + L-Valine [cytosol] → H+ [cytosol] + L-Valine [periplasm]
   Genes: CLOINNGCF_012317185_05275

51. L-valine reversible transport via proton symport (periplasm)
   H+ [periplasm] + L-Valine [periplasm] → H+ [cytosol] + L-Valine [cytosol]
   Genes: CLOINNGCF_012317185_05275
   MetaNetX MNXR105188

Subsystem: Transport, Inner Membrane